378_genome (pavan-kumar-s/community_modelling): salicortin biosynthesis
Organism: an organism or community that the file does not name
6 reactions and 2 genes.

- H2O + NAD + p-Hydroxybenzaldehyde ⇌ 2 H+ + NADH + 4-Hydroxybenzoate in the cytosol. 4-hydroxybenzaldehyde:NAD+ oxidoreductase (EC 1.2.1.28), encoded by NODE_1_2214912_2216345.
- H2O + NAD + Benzaldehyde ⇌ 2 H+ + NADH + Benzoate in the cytosol. Benzaldehyde:NAD+ oxidoreductase (EC 1.2.1.29), encoded by NODE_1_2214897_2216339.
- H2O + NADP + p-Tolualdehyde ⇌ 2 H+ + NADPH + Toluate in the cytosol. p-Methylbenzaldehyde:NADP+ oxidoreductase (EC 1.2.1.28), no gene assigned.
- H2O + NADP + o-Tolualdehyde ⇌ 2 H+ + NADPH + o-Toluate in the cytosol. rxn03934 (EC 1.2.1.28), no gene assigned.
- H2O + NADP + m-Tolualdehyde ⇌ 2 H+ + NADPH + m-toluate in the cytosol. rxn03935 (EC 1.2.1.28), no gene assigned.
- H2O + NAD + 3-Hydroxybenzaldehyde ⇌ 2 H+ + NADH + 3-Hydroxybenzoate in the cytosol. 3-hydroxybenzaldehyde:NAD+ oxidoreductase (EC 1.2.1.28), encoded by NODE_1_2214912_2216345.